AGORA2 Streptococcus sanguinis SK353: Pyrimidine synthesis
Organism: Streptococcus sanguinis SK353
22 reactions and 17 genes.

- 2 ATP + L-glutamine + H2O + Bicarbonate -> 2 ADP + Carbamoyl phosphate + L-glutamate + 2 H+ + phosphate in the cytosol. Carbamoyl-Phosphate Synthase (Glutamine-Hydrolysing) (EC 6.3.5.5), encoded by 888815.3.539_4.peg or 888815.3.540_1.peg.
- L-aspartate + Carbamoyl phosphate -> N-Carbamoyl-L-aspartate + H+ + phosphate in the cytosol. aspartate carbamoyltransferase (EC 2.1.3.2), encoded by 888815.3.538_5.peg.
- (S)-dihydroorotate + H2O <-> N-Carbamoyl-L-aspartate + H+ in the cytosol. Dihydroorotase (EC 3.5.2.3), encoded by 888815.3.629_6.peg.
- ATP + L-glutamine + H2O + UTP -> ADP + CTP + L-glutamate + 2 H+ + phosphate in the cytosol. CTP Synthase (Glutamine) (EC 6.3.4.2), encoded by 888815.3.1824_19.peg.
- (S)-dihydroorotate + Fumarate -> Orotate + Succinate in the cytosol. Fumarate dependent DHORD (EC 1.3.98.1), encoded by 888815.3.1435_9.peg.
- Orotate + 5-Phospho-alpha-D-ribose 1-diphosphate -> Orotidine 5-phosphate + Diphosphate in the cytosol. Orotidine-5-phosphate pyrophosphate phosphoribosyltransferase (EC 2.4.2.10), encoded by 888815.3.624_13.peg.
- H+ + Orotidine 5-phosphate -> CO2 + UMP in the cytosol. Orotidine-5-Phosphate Decarboxylase (EC 4.1.1.23), encoded by 888815.3.623_14.peg.
- ATP + Uridine -> ADP + H+ + UMP in the cytosol. Uridine Kinase (ATP:Uridine) (EC 2.7.1.213, 2.7.1.48), encoded by HMPREF9388_RS06720 or WP_032907433.1.
- Cytidine + dCTP -> CMP + dCDP + H+ in the cytosol. cytidine kinase (dCTP:Cytidine) (EC 2.7.1.48), encoded by HMPREF9388_RS06720.
- Cytidine + dUTP -> CMP + dUDP + H+ in the cytosol. cytidine kinase (dUTP:Cytidine) (EC 2.7.1.48), encoded by HMPREF9388_RS06720.
- Cytidine + dATP -> CMP + dADP + H+ in the cytosol. cytidine kinase (dATP:Cytidine) (EC 2.7.1.48), encoded by HMPREF9388_RS06720.
- Cytidine + dGTP -> CMP + dGDP + H+ in the cytosol. cytidine kinase (dGTP:Cytidine) (EC 2.7.1.48), encoded by HMPREF9388_RS06720.
- Cytidine + dTTP -> CMP + dTDP + H+ in the cytosol. cytidine kinase (dTTP:Cytidine) (EC 2.7.1.48), encoded by HMPREF9388_RS06720.
- GTP + Uridine -> GDP + H+ + UMP in the cytosol. uridine kinase (GTP:Uridine) (EC 2.7.1.48), encoded by HMPREF9388_RS06720 or WP_032907433.1.
- ITP(3-) + Uridine -> H+ + IDP(3-) + UMP in the cytosol. uridine kinase (ITP:Uridine) (EC 2.7.1.48), encoded by HMPREF9388_RS06720 or WP_032907433.1.
- Uridine + UTP -> H+ + UDP + UMP in the cytosol. uridine kinase (UTP:Uridine) (EC 2.7.1.48), encoded by HMPREF9388_RS06720.
- dCTP + Uridine -> dCDP + H+ + UMP in the cytosol. uridine kinase (dCTP:Uridine) (EC 2.7.1.48), encoded by HMPREF9388_RS06720.
- dUTP + Uridine -> dUDP + H+ + UMP in the cytosol. uridine kinase (dUTP:Uridine) (EC 2.7.1.48), encoded by HMPREF9388_RS06720.
- dATP + Uridine -> dADP + H+ + UMP in the cytosol. uridine kinase (dATP:Uridine) (EC 2.7.1.48), encoded by HMPREF9388_RS06720.
- dGTP + Uridine -> dGDP + H+ + UMP in the cytosol. uridine kinase (dGTP:Uridine) (EC 2.7.1.48), encoded by HMPREF9388_RS06720.
- dTTP + Uridine -> dTDP + H+ + UMP in the cytosol. uridine kinase (dTTP:Uridine) (EC 2.7.1.48), encoded by HMPREF9388_RS06720.
- alpha-D-Ribose 5-phosphate + uracil <-> H2O + Pseudouridine 5-phosphate in the cytosol. yUMP synthetase (EC 4.2.1.70), encoded by (HMPREF9388_RS06595 and HMPREF9388_RS01935) or unknown genes and HMPREF9388_RS07160 and (HMPREF9388_RS01610 or HMPREF9388_RS05295) and (WP_002894611.1 or HMPREF9388_RS10260) and unknown gene).

Genes: 888815.3.538_5.peg, 888815.3.539_4.peg, 888815.3.540_1.peg, 888815.3.1824_19.peg, 888815.3.1435_9.peg, 888815.3.629_6.peg, 888815.3.623_14.peg, 888815.3.624_13.peg, HMPREF9388_RS06720, WP_032907433.1, HMPREF9388_RS06595, HMPREF9388_RS01935, HMPREF9388_RS07160, HMPREF9388_RS01610, HMPREF9388_RS05295, WP_002894611.1, HMPREF9388_RS10260